One subsystem of AGORA2 Enterococcus faecium UAA431, a genome-scale metabolic model of Enterococcus faecium UAA431, version 2.01: 25 reactions and 24 genes.

1. Deoxyribokinase, EC 2.7.1.15
   ATP + 2-deoxy-D-ribose -> 2-deoxy-D-ribose 5-phosphate(2-) + ADP + H+  (cytosol)
   Genes: UIY_RS05615

2. 2-Deoxy-D-ribose-5-phosphate acetaldehyde-lyase, EC 4.1.2.4
   2-deoxy-D-ribose 5-phosphate(2-) <-> Acetaldehyde + Glyceraldehyde 3-phosphate  (cytosol)
   Genes: UIY_RS03820

3. 2-dehydro-3-deoxy-D-gluconate-6-phosphate, EC 4.1.2.14
   2-Dehydro-3-deoxy-D-gluconate 6-phosphate <-> Glyceraldehyde 3-phosphate + Pyruvate  (cytosol)
   Genes: 1158639.3.230_1.peg

4. Transaldolase, EC 2.2.1.2
   Glyceraldehyde 3-phosphate + Sedoheptulose 7-phosphate <-> D-Erythrose 4-phosphate + D-Fructose 6-phosphate  (cytosol)
   Genes: 1158639.3.2163_41.peg

5. Sedoheptulose 1,7-bisphosphate D-glyceraldehyde-3-phosphate-lyase, EC 4.1.2.13
   Sedoheptulose 1,7-bisphosphate <-> Dihydroxyacetone phosphate + D-Erythrose 4-phosphate  (cytosol)
   Genes: UIY_RS05205 or UIY_RS16750

6. Transketolase, EC 2.2.1.1
   D-Erythrose 4-phosphate + D-xylulose 5-phosphate(2-) <-> D-Fructose 6-phosphate + Glyceraldehyde 3-phosphate  (cytosol)
   Genes: 1158639.3.709_42.peg

7. Transketolase, EC 2.2.1.1
   alpha-D-Ribose 5-phosphate + D-xylulose 5-phosphate(2-) <-> Glyceraldehyde 3-phosphate + Sedoheptulose 7-phosphate  (cytosol)
   Genes: 1158639.3.709_42.peg

8. ATPSedoheptulose 7-phosphate 1-phosphotransferase, EC 2.7.1.11
   ATP + Sedoheptulose 7-phosphate -> ADP + H+ + Sedoheptulose 1,7-bisphosphate  (cytosol)
   Genes: UIY_RS15745

9. 2-Deoxy-D-Ribose 1-Phosphate 1, 5-Phosphomutase Ec:5.4.2.7
   2-Deoxy-D-ribose 1-phosphate <-> 2-deoxy-D-ribose 5-phosphate(2-)  (cytosol)
   Genes: UIY_RS03850

10. beta-D-Glucose-6-phosphateNADP+ 1-oxoreductase, EC 1.1.1.49
   beta-D-glucose 6-phosphate + NADP+ <-> 6-phospho-D-glucono-1,5-lactone + H+ + NADPH  (cytosol)
   Genes: 1158639.3.2337_46.peg

11. 6-Phosphogluconolactonase, EC 3.1.1.31
   6-phospho-D-glucono-1,5-lactone + H2O -> 6-Phospho-D-gluconate + H+  (cytosol)
   Genes: 1158639.3.1633_32.peg

12. Phosphogluconate Dehydrogenase, EC 1.1.1.351, 1.1.1.44
   6-Phospho-D-gluconate + NADP+ -> CO2 + NADPH + D-ribulose 5-phosphate(2-)  (cytosol)
   Genes: 1158639.3.2175_18.peg or 1158639.3.2176_18.peg or 1158639.3.2215_18.peg

13. Ribulose 5-Phosphate 3-Epimerase, EC 5.1.3.1
   D-ribulose 5-phosphate(2-) <-> D-xylulose 5-phosphate(2-)  (cytosol)
   Genes: UIY_RS05815

14. D-Xylulose 5-phosphate D-glyceraldehyde-3-phosphate-lyase, EC 4.1.2.22
   phosphate + D-xylulose 5-phosphate(2-) -> Acetyl phosphate + Glyceraldehyde 3-phosphate + H2O  (cytosol)
   Genes: UIY_RS14810

15. Ribose-5-Phosphate Isomerase, EC 5.3.1.6
   alpha-D-Ribose 5-phosphate <-> D-ribulose 5-phosphate(2-)  (cytosol)
   Genes: 1158639.3.60_39.peg

16. glucose 6-phosphate dehydrogenase
   D-Glucose 6-phosphate + NADP+ -> 6-phospho-D-glucono-1,5-lactone + H+ + NADPH  (cytosol)
   Genes: 1158639.3.2337_46.peg

17. gluconokinase, EC 2.7.1.12
   ATP + D-gluconate -> 6-Phospho-D-gluconate + ADP + H+  (cytosol)
   Genes: UIY_RS06230

18. beta-D-Glucose:NAD+ 1-oxoreductase, EC 1.1.1.47
   beta D-glucose + NAD+ <-> Gluconolactone + H+ + NADH  (cytosol)
   Genes: 1158639.3.2021_16.peg or 1158639.3.2196_16.peg

19. beta-D-Glucose:NADP+ 1-oxoreductase, EC 1.1.1.47
   beta D-glucose + NADP+ <-> Gluconolactone + H+ + NADPH  (cytosol)
   Genes: 1158639.3.2021_16.peg or 1158639.3.2196_16.peg

20. Phosphopentomutase, EC 5.4.2.-, 5.4.2.2, 5.4.2.7
   alpha-D-Ribose 1-phosphate <-> alpha-D-Ribose 5-phosphate  (cytosol)
   Genes: UIY_RS03850

21. Phosphoribosylpyrophosphate Synthetase, EC 2.7.6.1
   ATP + alpha-D-Ribose 5-phosphate <-> AMP + H+ + 5-Phospho-alpha-D-ribose 1-diphosphate  (cytosol)
   Genes: UIY_RS11710 or UIY_RS05895

22. Ribokinase, EC 2.7.1.15
   ATP + D-ribose -> ADP + H+ + alpha-D-Ribose 5-phosphate  (cytosol)
   Genes: UIY_RS05615

23. D-Ribulokinase, EC 2.7.1.47
   ATP + D-ribulose -> ADP + H+ + D-ribulose 5-phosphate(2-)  (cytosol)
   Genes: UIY_RS13050

24. L-ribulokinase (L-ribulose), EC 2.7.1.16
   ATP + L-Ribulose -> ADP + H+ + L-Ribulose 5-phosphate  (cytosol)
   Genes: UIY_RS13050

25. Xylulokinase, EC 2.7.1.17
   ATP + D-xylulose -> ADP + H+ + D-xylulose 5-phosphate(2-)  (cytosol)
   Genes: UIY_RS06145

Subsystem: Pentose phosphate pathway